Path2Models BMID000000141654: Taurine and hypotaurine metabolism
Organism: Bacteroides helcogenes (strain ATCC 35417 / DSM 20613 / JCM 6297 / P 36-108)
4 reactions and 14 genes.
The model assigns no subsystems; reactions are grouped by the KEGG pathway of their KEGG reaction, so a group may be only a fragment of its pathway. Arrows are two-way because the pipeline did not curate directions.

- H2O + L-alanine zwitterion + NAD(+) <-> H(+) + NADH(2-) + NH4(+) + pyruvate in the intracellular. L-Alanine:NAD+ oxidoreductase (deaminating) (EC 1.4.1.1), encoded by Bache_1992 or MetaCyc_GHID_2042_MONOMER.
- H2O + NAD(+) + L-glutamate <-> H(+) + NADH(2-) + NH4(+) + 2-oxoglutarate in the intracellular. L-glutamate:NAD+ oxidoreductase (deaminating) (EC 1.4.1.2, 1.4.1.3, 1.4.1.4), encoded by Bache_3199 or Bache_3233 or Bache_0214 or Bache_1461 or Bache_2087 or Bache_2097 or Bache_2098 or MetaCyc_GHID_3314_MONOMER.
- CoA + acetyl phosphate(2-) <-> acetyl-CoA(4-) + phosphate in the intracellular. acetyl-CoA:phosphate acetyltransferase (EC 2.3.1.8), encoded by Bache_0354 or MetaCyc_GHID_371_MONOMER.
- acetyl phosphate(2-) + ADP <-> acetate + ATP in the intracellular. ATP:acetate phosphotransferase (EC 2.7.2.1, 2.7.2.15), encoded by Bache_0353 or MetaCyc_GHID_370_MONOMER.

Genes: Bache_1992, MetaCyc_GHID_2042_MONOMER, Bache_0354, MetaCyc_GHID_371_MONOMER, Bache_0353, MetaCyc_GHID_370_MONOMER, Bache_3199, Bache_3233, Bache_0214, Bache_1461, Bache_2087, Bache_2097, Bache_2098, MetaCyc_GHID_3314_MONOMER